One subsystem of Path2Models BMID000000141693, a genome-scale metabolic model of Bifidobacterium longum subsp. infantis (strain ATCC 15697 / DSM 20088 / JCM 1222 / NCTC 11817 / S12): 1 reaction and 1 gene.
The model assigns no subsystems; reactions are grouped by the KEGG pathway of their KEGG reaction, so a group may be only a fragment of its pathway. Arrows are two-way because the pipeline did not curate directions.

1. (1S,2R)-1-C-(indol-3-yl)glycerol 3-phosphate D-glyceraldehyde-3-phosphate-lyase, EC 4.1.2.8, 4.2.1.20
   indole + D-glyceraldehyde 3-phosphate <=> (1S,2R)-1-C-(indol-3-yl)glycerol 3-phosphate(2-)  (intracellular)
   Genes: Blon_1370

Subsystem: Benzoxazinoid biosynthesis